Cardiolipin Biosynthesis CL(i-14:0/i-15:0/i-21:0/i-17:0) (SMP0062912, PW063871)

Organism: Homo sapiens
Category: Disease

Description:
Cardiolipin (CL) is an important component of the inner mitochondrial membrane where it constitutes about 20% of the total lipid composition. It is essential for the optimal function of numerous enzymes that are involved in mitochondrial energy metabolism. (Wikipedia) Cardiolipin biosynthesis occurs mainly in the mitochondria, but there also exists an alternative synthesis route for CDP-diacylglycerol that takes place in the endoplasmic reticulum. This second route may supplement this pathway. All membrane-localized enzymes are coloured dark green in the image. First, dihydroxyacetone phosphate (or glycerone phosphate) from glycolysis is used by the cytosolic enzyme glycerol-3-phosphate dehydrogenase [NAD(+)] to synthesize sn-glycerol 3-phosphate. Second, the mitochondrial outer membrane enzyme glycerol-3-phosphate acyltransferase esterifies an acyl-group to the sn-1 position of sn-glycerol 3-phosphate to form 1-acyl-sn-glycerol 3-phosphate (lysophosphatidic acid or LPA). Third, the enzyme 1-acyl-sn-glycerol-3-phosphate acyltransferase converts LPA into phosphatidic acid (PA or 1,2-diacyl-sn-glycerol 3-phosphate) by esterifying an acyl-group to the sn-2 position of the glycerol backbone. PA is then transferred to the inner mitochondrial membrane to continue cardiolipin synthesis. Fourth, magnesium-dependent phosphatidate cytidylyltransferase catalyzes the conversion of PA into CDP-diacylglycerol. Fifth, CDP-diacylglycerol--glycerol-3-phosphate 3-phosphatidyltransferase synthesizes phosphatidylglycerophosphate (PGP). Sixth, phosphatidylglycerophosphatase and protein-tyrosine phosphatase dephosphorylates PGP to form phosphatidylglycerol (PG). Last, cardiolipin synthase catalyzes the synthesis of cardiolipin by transferring a phosphatidyl group from a second CDP-diacylglycerol to PG. It requires a divalent metal cation cofactor. Newly synthesized cardiolipins undergo remodeling, a process carried out by the enzyme tafazzin. A mutated tafazzin gene disrupts this post-synthetic remodeling and causes Barth syndrome (BTHS), an X-linked human disease (PMID: 16973164). BTHS patients seem to lack acyl specificity and consequently, many potential cardiolipin species can exist (PMID: 16226238).

Reactions:
1. NADH + Dihydroxyacetone phosphate + Hydrogen Ion => NAD + Glycerol 3-phosphate; catalysed by Glycerol-3-phosphate dehydrogenase [NAD(+)], cytoplasmic (GPD1)
2. Isotetradecanoyl-CoA + Glycerol 3-phosphate => Coenzyme A + LPA(i-14:0/0:0); catalysed by Glycerol-3-phosphate acyltransferase 1, mitochondrial (GPAM)
3. LPA(i-14:0/0:0) + Isopentadecanoyl-CoA => Coenzyme A + PA(i-14:0/i-15:0); catalysed by 1-acyl-sn-glycerol-3-phosphate acyltransferase epsilon (AGPAT5)
4. Cytidine triphosphate + PA(i-14:0/i-15:0) => CDP-DG(i-14:0/i-15:0) + Pyrophosphate; catalysed by Phosphatidate cytidylyltransferase 2 (CDS2); EC 2.7.7.41
5. CDP-DG(i-14:0/i-15:0) + Glycerol 3-phosphate => PGP(i-14:0/i-15:0) + Cytidine monophosphate; catalysed by CDP-diacylglycerol--glycerol-3-phosphate 3-phosphatidyltransferase, mitochondrial (PGS1); EC 2.7.8.5
6. PGP(i-14:0/i-15:0) + Water => PG(i-14:0/i-15:0) + Phosphate; catalysed by Phosphatidylglycerophosphatase and protein-tyrosine phosphatase 1 (PTPMT1)
7. PG(i-14:0/i-15:0) + CDP-DG(i-21:0/i-17:0) => Cytidine monophosphate + CL(i-14:0/i-15:0/i-21:0/i-17:0); catalysed by Cardiolipin synthase (CRLS1)

Linked pathways:
Glycolysis via Dihydroxyacetone phosphate

Proteins:
Phosphatidate cytidylyltransferase 2 (CDS2, O95674); Cardiolipin synthase (CRLS1, Q9UJA2); CDP-diacylglycerol--glycerol-3-phosphate 3-phosphatidyltransferase, mitochondrial (PGS1, Q32NB8); Glycerol-3-phosphate acyltransferase 1, mitochondrial (GPAM, Q9HCL2); Glycerol-3-phosphate dehydrogenase [NAD(+)], cytoplasmic (GPD1, P21695); Phosphatidylglycerophosphatase and protein-tyrosine phosphatase 1 (PTPMT1, Q8WUK0); 1-acyl-sn-glycerol-3-phosphate acyltransferase epsilon (AGPAT5, Q9NUQ2)

Metabolites:
CDP-DG(i-14:0/i-15:0); CDP-DG(i-21:0/i-17:0); CL(i-14:0/i-15:0/i-21:0/i-17:0); Coenzyme A; Cytidine monophosphate; Cytidine triphosphate; Dihydroxyacetone phosphate; Glycerol 3-phosphate; Hydrogen Ion; Isopentadecanoyl-CoA; Isotetradecanoyl-CoA; LPA(i-14:0/0:0); NAD; NADH; PA(i-14:0/i-15:0); PG(i-14:0/i-15:0); PGP(i-14:0/i-15:0); Phosphate; Pyrophosphate; Water

References:
PMID 16678169, PMID 21173190, PMID 22409430, PMID 18238778, PMID 16460752, PMID 24549054, PMID 7772607, PMID 14702039, PMID 17974005